Lactobacillus paracasei subsp. paracasei Lpp70 (Tjmoutinho/Lactobacillus): Riboflavin metabolism
Organism: Lacticaseibacillus paracasei subsp. paracasei Lpp70
3 reactions and 2 genes.
The model file names no subsystems; reactions are grouped by the subsystem or pathway that their identifiers have in BiGG, VMH, KEGG or MetaCyc, so a group may be only a fragment of its pathway.

reaction | equation | compartment | EC | gene rule | PMID
ATP:riboflavin 5'-phosphotransferase | ATP + Riboflavin <-> ADP + FMN + H+ | cytosol | 2.7.1.26 | 1256198_._3_._peg_._1885 and 1256198_._3_._peg_._1885 | -
ATP:FMN adenylyltransferase | ATP + FMN -> PPi + FAD | cytosol | 2.7.7.2 | 1256198_._3_._peg_._1885 and 1256198_._3_._peg_._1885 | -
2,5-Diamino-6-hydroxy-4-(5-phosphoribosylamino)-pyrimidine 2-aminohydrolase | H2O + H+ + 2,5-Diamino-6-(5'-phosphoribosylamino)-4-pyrimidineone -> NH3 + 5-Amino-6--5-phosphoribosylaminouracil | cytosol | 3.5.4.26 | 1256198_._3_._peg_._1814 | -